1328.24 (emmamglass/PATHGENN): genome-scale metabolic model of Streptococcus anginosus
File 1328.24.sbml in the GitHub repository emmamglass/PATHGENN.

The model has 912 reactions, 976 metabolites and 641 genes. Metabolites by compartment: cytosol 925, extracellular 51.
The model file names no subsystems; reactions are grouped by the subsystem or pathway that their identifiers have in BiGG, VMH, KEGG or MetaCyc, so a group may be only a fragment of its pathway.

Subsystems (reactions, genes):
- Reactions with no subsystem: 95, 84
- Purine metabolism: 75, 72
- Pyrimidine metabolism: 67, 53
- Exchange and demand reactions: 52, 0
- Transport: 43, 0
- Fatty acid biosynthesis: 36, 15
- Glycolysis / Gluconeogenesis: 26, 43
- Cysteine and methionine metabolism: 25, 27
- Metabolism of xenobiotics by cytochrome P450: 21, 3
- Galactose metabolism: 18, 31
- Phenylalanine, tyrosine and tryptophan biosynthesis: 16, 21
- Arginine and proline metabolism: 15, 21
- Nicotinate and nicotinamide metabolism: 15, 18
- One carbon pool by folate: 14, 11
- Pentose phosphate pathway: 14, 20
- Amino sugar and nucleotide sugar metabolism: 14, 15
- Phenylalanine metabolism: 13, 12
- Starch and sucrose metabolism: 13, 18
- Ubiquinone and other terpenoid-quinone biosynthesis: 12, 8
- Alanine, aspartate and glutamate metabolism: 12, 13
- Lysine biosynthesis: 12, 14
- Glycine, serine and threonine metabolism: 11, 15
- Pantothenate and CoA biosynthesis: 11, 13
- Fructose and mannose metabolism: 10, 20
- Terpenoid backbone biosynthesis: 10, 9
- Valine, leucine and isoleucine degradation: 10, 3
- Drug metabolism - other enzymes: 9, 13
- Glycerolipid metabolism: 9, 11
- Porphyrin and chlorophyll metabolism: 8, 12
- Pyruvate metabolism: 8, 15
- Glycerophospholipid metabolism: 8, 5
- Fatty acid elongation: 8, 2
- Peptidoglycan biosynthesis: 7, 9
- Glutathione metabolism: 7, 7
- Aminobenzoate degradation: 6, 10
- Methane metabolism: 6, 7
- Streptomycin biosynthesis: 6, 10
- Folate biosynthesis: 6, 5
- Citrate cycle (TCA cycle): 6, 5
- Selenocompound metabolism: 6, 16
- Vitamin B6 metabolism: 6, 3
- Fatty Acid Degradation: 5, 8
- Pentose and glucuronate interconversions: 5, 5
- Propanoate metabolism: 5, 9
- Sulfur metabolism: 4, 4
- Nitrogen metabolism: 4, 5
- Riboflavin metabolism: 4, 17
- Drug metabolism - cytochrome P450: 4, 2
- Benzoate degradation: 4, 7
- Glyoxylate and dicarboxylate metabolism: 4, 7
- D-Glutamine and D-glutamate metabolism: 3, 4
- D-Alanine metabolism: 3, 6
- Thiamine metabolism: 3, 4
- Butanoate metabolism: 3, 4
- Retinol metabolism: 3, 3
- Nitrotoluene degradation: 3, 1
- Sphingolipid metabolism: 3, 3
- Inositol phosphate metabolism: 3, 2
- Valine, leucine and isoleucine biosynthesis: 3, 2
- Tryptophan metabolism: 2, 4
- Aminoacyl-tRNA biosynthesis: 2, 4
- Phosphonate and phosphinate metabolism: 2, 2
- Phenylpropanoid biosynthesis: 2, 2
- Biotin metabolism: 2, 2
- Ascorbate and aldarate metabolism: 2, 5
- Butirosin and neomycin biosynthesis: 2, 3
- Arachidonic acid metabolism: 2, 1
- Naphthalene degradation: 2, 3
- Tyrosine metabolism: 2, 3
- Carbon fixation in photosynthetic organisms: 2, 3
- Cyanoamino acid metabolism: 2, 1
- Taurine and hypotaurine metabolism: 2, 3
- Lipoic acid metabolism: 2, 1
- Caprolactam degradation: 2, 2
- Lipopolysaccharide biosynthesis: 2, 2
- capsaicin biosynthesis: 2, 0
- archaetidylserine and archaetidylethanolamine biosynthesis: 2, 0
- pyoverdine I biosynthesis: 2, 0
- Styrene degradation: 1, 3
- Biosynthesis of vancomycin group antibiotics: 1, 1
- Carbon fixation pathways in prokaryotes: 1, 1
- Lysine degradation: 1, 2
- Chloroalkane and chloroalkene degradation: 1, 3
- glycerol degradation V: 1, 5
- cyclic 2,3-bisphosphoglycerate biosynthesis: 1, 1
- Biosynthesis of unsaturated fatty acids: 1, 3
- superpathway of seleno-compound metabolism: 1, 1
- Glycosphingolipid biosynthesis - ganglio series: 1, 1
- N-Glycan biosynthesis: 1, 3
- trehalose degradation I (low osmolarity): 1, 1
- Synthesis and degradation of ketone bodies: 1, 1
- enterobacterial common antigen biosynthesis: 1, 1
- Steroid hormone biosynthesis: 1, 1
- beta-Alanine metabolism: 1, 1
- unsaturated, even numbered fatty acid beta-oxidation: 1, 1
- lactose degradation II: 1, 1
- molybdenum cofactor biosynthesis: 1, 2
- pyruvate fermentation to acetate and lactate I: 1, 4
- Biosynthesis of ansamycins: 1, 2
- S-methyl-5'-thioadenosine degradation III: 1, 1
- Histidine metabolism: 1, 1
- superpathway of cytosolic glycolysis (plants), pyruvate dehydrogenase and TCA cycle: 1, 1
- acetyl-CoA fermentation to butanoate II: 1, 1
- Xylene degradation: 1, 1
- fatty acid beta-oxidation II (peroxisome): 1, 1
- Limonene and pinene degradation: 1, 1
- nitrate reduction I (denitrification): 1, 0
- L-methionine biosynthesis IV (archaea): 1, 0
- nitrogen fixation II (flavodoxin): 1, 0
- hydrogen production I: 1, 0
- iron reduction and absorption: 1, 0
- poly(ribitol phosphate) wall teichoic acid biosynthesis I (B. subtilis): 1, 0
- L-lysine biosynthesis I: 1, 0
- 4-aminophenol degradation: 1, 0
- Bisphenol degradation: 1, 0
- rubber biosynthesis: 1, 0
- assimilatory sulfate reduction II: 1, 0
- nitrite-dependent anaerobic methane oxidation: 1, 0
- superpathway of L-aspartate and L-asparagine biosynthesis: 1, 0
- 1,3-propanediol biosynthesis (engineered): 1, 0

Biomass reaction Biomass Reaction: 0.4 Protein biosynthesis + 0.15 RNA transcription + 0.05 DNA replication + 0.05 Lipid + 0.2 Cell Wall polymer + 0.2 Cofactor Pool + 20 H2O + 20 ATP => Biomass + 20 ADP + 20 Phosphate